Pathway: Protein processing in endoplasmic reticulum - Clostridium botulinum A3 Loch Maree
KEGG pathway cbl04141
Organism: Clostridium botulinum A3 Loch Maree (Prokaryotes > Bacteria > Clostridia > Clostridium)
Genes are placed on KEGG's reference pathway by orthology. The organism may not use every step.
Class: Genetic Information Processing > Folding, sorting and degradation

The endoplasmic reticulum (ER) is a subcellular organelle where proteins are folded with the help of lumenal chaperones. Newly synthesized peptides enter the ER via the sec61 pore and are glycosylated. Correctly folded proteins are packaged into transport vesicles that shuttle them to the Golgi complex. Misfolded proteins are retained within the ER lumen in complex with molecular chaperones. Proteins that are terminally misfolded bind to BiP and are directed toward degradation through the proteasome in a process called ER-associated degradation (ERAD). Accumulation of misfolded proteins in the ER causes ER stress and activates a signaling pathway called the unfolded protein response (UPR). In certain severe situations, however, the protective mechanisms activated by the UPR are not sufficient to restore normal ER function and cells die by apoptosis.

Genes
  hsp90 (CLK_1438): heat shock protein [K04079]
  CLK_0233: heat shock protein [K13993]
  CLK_1141: heat shock protein [K13993]
